1-Acyl-sn-glycero-3-phosphoglycerol (N-C18:1) metabolism (SMP0692361)

Organism: Porphyromonas uenonis 60-3
Category: Metabolite Pathway / Metabolic
Propagated by homology from SMP0653510

Description
The metabolism of 1-Acyl-sn-glycero-3-phosphoethanolamine compounds represents a tightly coordinated sequence of biosynthetic and degradative processes that connect lipid metabolism with central carbon pathways such as glycolysis. The pathway typically begins with the formation of glycerol 3-phosphate, generated through the NADPH-dependent reduction of dihydroxyacetone phosphate (DHAP) by glycerol-3-phosphate dehydrogenase, linking the lipid pathway to glycolytic intermediates. This glycerol 3-phosphate then serves as a foundational scaffold for phospholipid biosynthesis. In the first acylation step, glycerol-3-phosphate acyltransferase transfers an acyl group from a corresponding acyl-CoA (such as lauroyl-, myristoyl-, or palmitoyl-CoA) to the sn-1 position, producing a lysophosphatidic acid (LysoPA) species. A second acyl chain, typically unsaturated, is added at the sn-2 position by 1-acylglycerol-3-phosphate O-acyltransferase, forming a fully acylated phosphatidic acid (PA). This PA is then activated by CDP-diglyceride synthetase using cytidine triphosphate (CTP) to yield CDP-diacylglycerol (CDP-DG), a key intermediate in the biosynthesis of phospholipids. Through the action of phosphatidylserine synthase, L-serine is incorporated to form phosphatidylserine (PS), which is subsequently decarboxylated by phosphatidylserine decarboxylase to produce phosphatidylethanolamine (PE). This PE can then undergo N-acylation of its ethanolamine headgroup, catalyzed by phospholipase A1, which transfers an additional acyl group (often saturated) from an acyl-CoA to form 1-Acyl-sn-glycero-3-phosphoethanolamine (N-acyl-PE). At this point, the N-acyl-PE molecule may function as a membrane-associated signaling or structural lipid. However, it can also be routed back into central metabolism. Glycerophosphoryl diester phosphodiesterase hydrolyzes the compound to yield 1-acyl-sn-glycerol 3-phosphate, ethanolamine, and a proton. The liberated ethanolamine is further catabolized by ethanolamine ammonia-lyase, which converts it into acetaldehyde and ammonia. Acetaldehyde is then oxidized by acetaldehyde dehydrogenase in the presence of NAD⁺ and Coenzyme A to form acetyl-CoA, a core metabolic intermediate that feeds directly into the TCA cycle or glycolysis via the acetyl-CoA.